CAG-269_sp944387495 (ParkinsonLab/Chicken_microbiome): ethylene glycol degradation
Organism: an organism or community that the file does not name
4 reactions and 1 gene.

1. 1,2-Ethanediol:NAD+ oxidoreductase, EC 1.1.1.77
   NAD + 1,2-Ethanediol ⇌ H+ + NADH + Glycolaldehyde  (cytosol)
   Genes: k141_96_3746_1176
   KEGG R01781; MetaNetX MNXR107167

2. Propane-1,2-diol:NAD+ oxidoreductase, EC 1.1.1.77
   NAD + 1,2-Propanediol ⇌ H+ + NADH + L-Lactaldehyde  (cytosol)
   Genes: k141_96_3746_1176
   KEGG R02257; MetaNetX MNXR107413

3. (S)-Propane-1,2-diol:NAD+ oxidoreductase, EC 1.1.1.77
   NAD + (2S)-propane-1,2-diol ⇌ H+ + NADH + L-Lactaldehyde  (cytosol)
   Genes: k141_96_3746_1176

4. (R)-Propane-1,2-diol:NAD+ oxidoreductase, EC 1.1.1.77
   NAD + (R)-1,2-Propanediol ⇌ H+ + NADH + D-Lactaldehyde  (cytosol)
   Genes: k141_96_3746_1176
   KEGG R03080; MetaNetX MNXR95713